Reactions with no subsystem in Bacillus cereus (strain AH187) (part 6 of 6)
Subsystem of Path2Models BMID000000141172, a genome-scale metabolic model of Bacillus cereus (strain AH187). It holds 742 reactions and 660 genes.

615. MNXR63932_i, EC 2.7.7.41
   H(+) + a 1,2-diacylglycerol-3-phosphate + CTP(3-) <=> diphosphate(3-) + a CDP-2,3,4-saturated-diacylglycerol  (intracellular)
   Genes: MetaCyc_GHXM_3813_MONOMER

616. RXN66-484
   pristanate + CoA + ATP <=> pristanoyl-CoA + diphosphate(3-) + AMP  (intracellular)
   Genes: MetaCyc_GHXM_1016_MONOMER or MetaCyc_GHXM_1214_MONOMER or MetaCyc_GHXM_3603_MONOMER

617. MNXR62383_i, EC 2.5.1.-
   Geranylgeranyl diphosphate + 3 Isopentenyl diphosphate <=> 3 diphosphate(3-) + all-trans-Heptaprenyl diphosphate  (intracellular)
   Genes: MetaCyc_GHXM_1633_MONOMER

618. MNXR22800_i
   2 a biotinylated [BCCP monomer] <=> a biotinylated [BCCP dimer]  (intracellular)

619. MNXR24306_i, EC 3.1.26.12
   a polycistronic tRNA precursor <=> a polycistronic tRNA precursor + a tRNA precursor with a 5' extension and a long 3' trailer  (intracellular)

620. ATP:nucleoside-diphosphate phosphotransferase (MNXR8314_i), EC 2.7.4.6
   H(+) + ATP + ribonucleoside diphosphate <=> ribonucleoside triphosphate + ADP  (intracellular)
   Genes: MetaCyc_GHXM_1636_MONOMER

621. MNXR9881_i, EC 3.6.1.5
   2 H2O + CTP(3-) <=> H(+) + 2 H(+) + CMP + 2 phosphate  (intracellular)

622. MNXR49244_i, EC 1.1.5.-
   pyruvate + an electron-transfer-related quinol <=> an electron-transfer-related quinone + (R)-lactate  (intracellular)

623. MNXR49865_i, EC 1.1.5.3
   glycerone phosphate + an electron-transfer-related quinol <=> an electron-transfer-related quinone + sn-glycerol 3-phosphate(2-)  (intracellular)
   Genes: MetaCyc_GHXM_1160_MONOMER

624. MNXR55516_i, EC 1.1.5.3, 1.1.99.5
   Ubiquinone-8 + sn-glycerol 3-phosphate(2-) <=> ubiquinol-8 + glycerone phosphate  (intracellular)
   Genes: MetaCyc_GHXM_1160_MONOMER

625. RXN-13805
   hexadecanedioyl-CoA: C37H60N7O19P3S + sn-glycerol 3-phosphate(2-) <=> CoA + 1-C16:0-DCA-2-LPA: C19H35O9P  (intracellular)
   Genes: MetaCyc_GHXM_2515_MONOMER or MetaCyc_GHXM_3575_MONOMER or MetaCyc_GHXM_3844_MONOMER

626. MNXR62064_i, EC 2.7.8.20
   an MDO-6-(glycerophospho)-D-glucose + 1,2-diacyl-sn-glycerol <=> an MDO-O-glucose + sn-glycerol 3-phosphate(2-)  (intracellular)
   Genes: MetaCyc_GHXM_4845_MONOMER

627. MNXR20623_i, EC 2.7.8.21
   an MDO-6-(glycerophospho)-D-glucose + an MDO-O-glucose <=> an MDO-6-(glycerophospho)-D-glucose + an MDO-O-glucose  (intracellular)
   Genes: MetaCyc_GHXM_4845_MONOMER

628. MNXR63856_i
   sn-glycerol 1-phosphate(2-) + a diacylglycerol prolipoprotein <=> a prolipoprotein + sn-glycerol 3-phosphate(2-)  (intracellular)
   Genes: MetaCyc_GHXM_1860_MONOMER or MetaCyc_GHXM_5248_MONOMER

629. MNXR61799_i, EC 3.4.23.36
   a prolipoprotein + H2O <=> a cleaved lipoprotein signal peptide + lipoprotein  (intracellular)
   Genes: MetaCyc_GHXM_3885_MONOMER

630. MNXR63889_i
   H(+) + ADP + 3-(3-sn-phosphatidyl)-sn-glycerol 1-phosphate <=> ATP + sn-glycerol 3-phosphate(2-)  (intracellular)
   Genes: MetaCyc_GHXM_375_MONOMER

631. MNXR37108_i, EC 6.3.2.17
   a tetrahydrofolate-glutamate + ATP + L-glutamate <=> a tetrahydrofolate-glutamate + ADP + phosphate  (intracellular)
   Genes: MetaCyc_GHXM_4522_MONOMER

632. MNXR23192_i
   H(+) + HSO(3)(-) <=> HSO(3)(-)  (intracellular)

633. MNXR22956_i, EC 4.2.1.17
   a cis-2-enoyl-CoA + H2O <=> a (3R)-3-hydroxyacyl-CoA  (intracellular)
   Genes: MetaCyc_GHXM_1035_MONOMER or MetaCyc_GHXM_2559_MONOMER or MetaCyc_GHXM_4584_MONOMER

634. R09093 (MNXR18591_i)
   (6R)-5,10-methylenetetrahydrofolate + H2O <=> formaldehyde + (6S)-5,6,7,8-tetrahydrofolate  (intracellular)

635. methanol:hydrogen-peroxide oxidoreductase (MNXR4427_i), EC 1.11.1.21, 1.11.1.6, 1.11.1.7
   2 H2O + formaldehyde <=> methanol + hydrogen peroxide  (intracellular)
   Genes: BCAH187_A1312 or BCAH187_A3057 or BCAH187_A3182

636. MNXR63976_i, EC 3.2.1.86
   H2O + methyl β-D-glucoside 6-phosphate <=> methanol + beta-D-glucose 6-phosphate(2-)  (intracellular)
   Genes: MetaCyc_GHXM_5298_MONOMER

637. MNXR24841_i, EC 3.2.1.93
   H2O + alpha,alpha-trehalose 6-phosphate(2-) <=> beta-D-glucose + beta-D-glucose 6-phosphate(2-)  (intracellular)
   Genes: MetaCyc_GHXM_734_MONOMER

638. MNXR61839_i, EC 3.2.1.86
   H2O + 6-phosphonato-beta-D-glucosyl-(1->4)-D-glucose(2-) <=> beta-D-glucose + beta-D-glucose 6-phosphate(2-)  (intracellular)
   Genes: MetaCyc_GHXM_5298_MONOMER

639. MNXR19759_i, EC 3.2.1.26
   beta-D-fructofuranose + beta-D-glucose 6-phosphate(2-) <=> sucrose 6(F)-phosphate(2-) + H2O  (intracellular)
   Genes: MetaCyc_GHXM_882_MONOMER

640. MNXR24752_i, EC 3.1.1.1
   H(+) + methanol + salicylate <=> methyl salicylate + H2O  (intracellular)
   Genes: MetaCyc_GHXM_3620_MONOMER or MetaCyc_GHXM_5204_MONOMER

641. MNXR62209_i, EC 3.1.1.1
   H2O + methyl (-)-jasmonate <=> H(+) + methanol + jasmonate  (intracellular)
   Genes: MetaCyc_GHXM_3620_MONOMER or MetaCyc_GHXM_5204_MONOMER

642. MNXR21002_i, EC 3.1.1.1
   H(+) + methanol + indole-3-acetate <=> methyl indole-3-acetate + H2O  (intracellular)
   Genes: MetaCyc_GHXM_3620_MONOMER or MetaCyc_GHXM_5204_MONOMER

643. MNXR62026_i, EC 2.1.2.9
   (6S)-5,6,7,8-tetrahydrofolate + N-formylmethionyl-tRNA(fMet) <=> 10-formyltetrahydrofolate(2-) + L-methionyl-tRNA(fMet)  (intracellular)
   Genes: MetaCyc_GHXM_5194_MONOMER or MetaCyc_GHXM_3857_MONOMER

644. MNXR61487_i, EC 2.1.1.63
   a DNA containing 6-O-methylguanine + peptidyl-cysteine <=> DNA (without 6-O-methylguanine) + a protein-S-methyl-L-cysteine  (intracellular)
   Genes: MetaCyc_GHXM_2093_MONOMER or MetaCyc_GHXM_3733_MONOMER or MetaCyc_GHXM_3734_MONOMER

645. MNXR61872_i, EC 3.5.1.14
   H2O + an N-acylated aliphatic-L-amino acid <=> fatty acid anion + an aliphatic L-amino acid  (intracellular)
   Genes: MetaCyc_GHXM_807_MONOMER or MetaCyc_GHXM_1494_MONOMER

646. MNXR22557_i
   pyruvate + hydroxylamine <=> H2O + pyruvate oxime  (intracellular)

647. citrate hydroxymutase (MNXR30608_i), EC 4.2.1.3
   isocitrate(3-) <=> citrate  (intracellular)
   Genes: BCAH187_A3640

648. 3-isopropylmalate dehydratase (MNXR6217_i), EC 4.2.1.33
   (2S)-2-isopropylmalate(2-) <=> (2R,3S)-3-isopropylmalate(2-)  (intracellular)
   Genes: BCAH187_A1561 or BCAH187_A1562 or MetaCyc_GHXM_1523_MONOMER or MetaCyc_GHXM_1524_MONOMER

649. MNXR9199_i, EC 5.4.99.22
   a pseudouridine2605 in 23S rRNA <=> a 23S rRNA uridine2605  (intracellular)
   Genes: MetaCyc_GHXM_1592_MONOMER

650. MNXR22021_i, EC 3.1.1.1
   H2O + salicyl-6-hydroxy-2-cyclohexene-on-oyl <=> H(+) + salicyl alcohol + 6-hydroxy-2-cyclohexen-one-carboxylate  (intracellular)
   Genes: MetaCyc_GHXM_3620_MONOMER or MetaCyc_GHXM_5204_MONOMER

651. MNXR22022_i, EC 3.1.1.1
   H2O + benzyl-6-hydroxy-2-cyclohexene-on-oyl <=> H(+) + benzyl alcohol + 6-hydroxy-2-cyclohexen-one-carboxylate  (intracellular)
   Genes: MetaCyc_GHXM_3620_MONOMER or MetaCyc_GHXM_5204_MONOMER

652. MNXR19648_i, EC 3.1.21.2
   an AP(apurinic or apyrimidinic) site created by glycosylic bond cleavage <=> AP site removed from DNA  (intracellular)
   Genes: MetaCyc_GHXM_4351_MONOMER

653. MNXR63918_i, EC 3.1.2.-
   H2O + 3-trans,5-cis-tetradecadienoyl-CoA <=> H(+) + CoA + 3-trans,5-cis-tetradecadienoate  (intracellular)

654. MNXR20038_i, EC 5.3.4.1
   a protein with correct disulfide bonds <=> a protein with incorrect disulfide bonds  (intracellular)
   Genes: MetaCyc_GHXM_314_MONOMER

655. MNXR63919_i
   3-trans,5-cis-tetradecadienoyl-CoA <=> 2-trans,5-cis-tetradecadienoyl-CoA  (intracellular)

656. MNXR24269_i
   H2O + 2-trans,5-cis-tetradecadienoyl-CoA <=> 3-hydroxy-5-cis-tetradecenoyl-CoA  (intracellular)
   Genes: MetaCyc_GHXM_1035_MONOMER or MetaCyc_GHXM_2559_MONOMER or MetaCyc_GHXM_4584_MONOMER

657. MNXR48354_i, EC 5.4.99.12
   a tRNA pseudouridine38-40 <=> a tRNA uridine38-40  (intracellular)
   Genes: MetaCyc_GHXM_167_MONOMER or MetaCyc_GHXM_518_MONOMER or MetaCyc_GHXM_1324_MONOMER or MetaCyc_GHXM_1410_MONOMER or MetaCyc_GHXM_3801_MONOMER or MetaCyc_GHXM_3884_MONOMER

658. D-ribose pyranase (MNXR17944_i), EC 5.-.-.-, 5.4.99.-, 5.5.1.n1
   beta-D-ribopyranose <=> beta-D-ribose  (intracellular)
   Genes: MetaCyc_GHXM_768_MONOMER

659. MNXR61653_i, EC 3.1.26.11
   H2O + a tRNA precursor <=> mature tRNA + a single-stranded oligoribonucleotide  (intracellular)
   Genes: MetaCyc_GHXM_4209_MONOMER

660. MNXR24139_i, EC 3.2.2.23
   an AP(apurinic or apyrimidinic) site created by glycosylic bond cleavage <=> a damaged DNA (purine or pyrimidine)  (intracellular)
   Genes: MetaCyc_GHXM_4642_MONOMER

661. MNXR2316_i, EC 6.3.3.2
   (6R)-5,10-methenyltetrahydrofolate + ADP + phosphate <=> (6S)-5-formyltetrahydrofolate(2-) + ATP  (intracellular)
   Genes: MetaCyc_GHXM_4331_MONOMER

662. MNXR20037_i, EC 5.3.3.14
   a cis-Δ3-decenoyl-[acp] <=> a trans-Δ2-decenoyl-[acp]  (intracellular)

663. MNXR20567_i, EC 2.7.1.59
   H(+) + N-acetyl-D-glucosamine 6-phosphate + ADP <=> N-acetyl-beta-D-glucosamine + ATP  (intracellular)

664. MNXR62606_i, EC 3.1.1.29
   H2O + Asn-tRNA(Asn) <=> 2 H(+) + L-asparagine zwitterion + tRNA(Asn)  (intracellular)
   Genes: MetaCyc_GHXM_58_MONOMER

665. MNXR61873_i, EC 3.1.1.29
   H2O + N-substituted aminoacyl-tRNA <=> an N-substituted amino acid + polynucleotide  (intracellular)
   Genes: MetaCyc_GHXM_58_MONOMER

666. MNXR61669_i, EC 3.1.31.1
   H2O + polynucleotide <=> a 3' phosphooligonucleotide + nucleoside 3'-phosphate  (intracellular)
   Genes: MetaCyc_GHXM_5822_MONOMER

667. Nucleoside-2',3'-cyclic-phosphate 3'-nucleotidohydrolase (MNXR56468_i), EC 3.1.4.16
   H2O + a nucleoside 2',3'-cyclic phosphate <=> H(+) + nucleoside 3'-phosphate  (intracellular)
   Genes: MetaCyc_GHXM_3692_MONOMER or MetaCyc_GHXM_4192_MONOMER

668. MNXR9565_i, EC 1.14.11.34
   H(+) + H2O + guanidine + (S)-1-pyrroline-5-carboxylate <=> H(+) + N(omega)-hydroxyarginine  (intracellular)

669. 1-Phosphatidyl-D-myo-inositol inositolphosphohydrolase (cyclic-phosphate-forming) (MNXR6781_i), EC 4.6.1.13
   a 1-phosphatidyl-1D-myo-inositol <=> 1D-myo-inositol 1,2-cyclic phosphate(1-) + 1,2-diacyl-sn-glycerol  (intracellular)
   Genes: MetaCyc_GHXM_3746_MONOMER

670. N-(6-aminohexanoyl)-6-aminohexanoate amidohydrolase (MNXR587_i), EC 3.5.1.46
   H2O + N-(6-aminohexanoyl)-6-aminohexanoic acid zwitterion <=> 2 6-aminohexanoic acid zwitterion  (intracellular)
   Genes: MetaCyc_GHXM_3264_MONOMER

671. MNXR23438_i
   H2O + 7H-purine <=> 2 H(+) + 8-hydroxypurine  (intracellular)

672. MNXR23439_i
   H2O + 8-hydroxypurine <=> 6,8-dihydroxypurine  (intracellular)

673. MNXR23436_i
   H2O + hypoxanthine <=> 6,8-dihydroxypurine  (intracellular)

674. MNXR63612_i
   H2O + 6,8-dihydroxypurine <=> 4 H(+) + urate  (intracellular)

675. MNXR62124_i
   (S)-4,5-dihydroxypentane-2,3-dione <=> (2R,4S)-2-methyl-2,4-dihydroxydihydrofuran-3-one  (intracellular)

676. MNXR62125_i
   H2O + (2R,4S)-2-methyl-2,4-dihydroxydihydrofuran-3-one <=> (2R,4S)-2-methyltetrahydrofuran-2,3,3,4-tetrol  (intracellular)

677. MNXR36219_i, EC 2.7.1.145
   2'-deoxynucleoside 5'-phosphate (0) + ADP <=> ATP + deoxyribonucleoside  (intracellular)
   Genes: MetaCyc_GHXM_20_MONOMER or MetaCyc_GHXM_21_MONOMER

678. aryl-sulfate sulfohydrolase (MNXR59230_i), EC 3.1.6.1
   H(+) + phenol + sulfate <=> aryl sulfate + H2O  (intracellular)
   Genes: MetaCyc_GHXM_1538_MONOMER or MetaCyc_GHXM_2943_MONOMER or MetaCyc_GHXM_3749_MONOMER or MetaCyc_GHXM_5328_MONOMER

679. MNXR24194_i, EC 5.99.1.-
   a DNA segment <=> a DNA segment in reverse orientation  (intracellular)
   Genes: MetaCyc_GHXM_5739_MONOMER or MetaCyc_GHXM_3771_MONOMER

680. MNXR19906_i, EC 3.4.21.88
   cleaved repressor LexA <=> repressor LexA  (intracellular)
   Genes: MetaCyc_GHXM_3695_MONOMER

681. MNXR63873_i, EC 2.7.7.-
   single-stranded DNA <=> a short RNA Segment  (intracellular)
   Genes: MetaCyc_GHXM_4360_MONOMER

682. beta-Lactamhydrolase (MNXR37040_i), EC 3.5.2.6
   beta-lactam + H2O <=> a substituted β-amino acid  (intracellular)
   Genes: MetaCyc_GHXM_2755_MONOMER or MetaCyc_GHXM_3124_MONOMER or MetaCyc_GHXM_4110_MONOMER or MetaCyc_GHXM_2547_MONOMER or MetaCyc_GHXM_3419_MONOMER

683. MNXR58744_i, EC 3.1.1.81
   H2O + N-(3-oxohexanoyl)homoserine lactone <=> H(+) + N-(3-oxohexanoyl)-L-homoserine  (intracellular)
   Genes: MetaCyc_GHXM_3431_MONOMER

684. MNXR24190_i, EC 6.5.1.-
   a 3' half-tRNA molecule with a hydroxyl on its 5' end <=> a ligated tRNA  (intracellular)
   Genes: MetaCyc_GHXM_2901_MONOMER or MetaCyc_GHXM_4768_MONOMER

685. MNXR19630_i, EC 3.1.1.81
   H2O + an acyl-homoserine lactone <=> an acyl-L-homoserine  (intracellular)
   Genes: MetaCyc_GHXM_3431_MONOMER

686. MNXR19561_i, EC 2.7.10.1, 2.7.10.2
   H(+) + ADP + a protein-L-tyrosine phosphate <=> ATP + a [protein]-L-tyrosine  (intracellular)
   Genes: MetaCyc_GHXM_5375_MONOMER or MetaCyc_GHXM_5377_MONOMER

687. MNXR20666_i, EC 3.1.3.48
   H2O + a protein-L-tyrosine phosphate <=> a [protein]-L-tyrosine + phosphate  (intracellular)
   Genes: MetaCyc_GHXM_5374_MONOMER

688. MNXR22554_i, EC 3.5.3.1
   H(+) + urea + L-canaline <=> L-canavanine + H2O  (intracellular)
   Genes: MetaCyc_GHXM_190_MONOMER

689. MNXR61838_i, EC 5.99.1.3
   ATP + double-stranded DNA <=> a negatively supercoiled DNA + ADP + phosphate  (intracellular)
   Genes: MetaCyc_GHXM_5_MONOMER or MetaCyc_GHXM_6_MONOMER

690. MNXR20040_i, EC 5.99.1.2
   a negatively supercoiled DNA <=> a relaxed DNA  (intracellular)
   Genes: MetaCyc_GHXM_1964_MONOMER or MetaCyc_GHXM_3568_MONOMER or MetaCyc_GHXM_3569_MONOMER or MetaCyc_GHXM_451_MONOMER or MetaCyc_GHXM_461_MONOMER or MetaCyc_GHXM_3824_MONOMER or MetaCyc_GHXM_5823_MONOMER

691. MNXR20475_i, EC 2.7.1.95
   H(+) + a kanamycin-3-phosphate + ADP <=> kanamycins + ATP  (intracellular)
   Genes: MetaCyc_GHXM_2146_MONOMER or MetaCyc_GHXM_3083_MONOMER or MetaCyc_GHXM_4765_MONOMER

692. MNXR20815_i, EC 3.1.1.81
   H2O + HAI-1 <=> H(+) + N-(3-hydroxybutanoyl)-L-homoserine  (intracellular)
   Genes: MetaCyc_GHXM_3431_MONOMER

693. MNXR24138_i, EC 4.2.99.18
   a DNA containing a apyrimidinic site <=> a damaged DNA pyrimidine  (intracellular)
   Genes: MetaCyc_GHXM_1672_MONOMER

694. MNXR63871_i
   ADP + single-stranded DNA + phosphate <=> a supercoiled duplex DNA + ATP  (intracellular)
   Genes: MetaCyc_GHXM_357_MONOMER or MetaCyc_GHXM_610_MONOMER or MetaCyc_GHXM_1075_MONOMER or MetaCyc_GHXM_1604_MONOMER or MetaCyc_GHXM_1667_MONOMER or MetaCyc_GHXM_1880_MONOMER or MetaCyc_GHXM_2811_MONOMER or MetaCyc_GHXM_2815_MONOMER or MetaCyc_GHXM_3846_MONOMER or MetaCyc_GHXM_4294_MONOMER or MetaCyc_GHXM_4460_MONOMER or MetaCyc_GHXM_5578_MONOMER

695. MNXR20028_i, EC 4.2.99.18
   a 3'-terminal unsaturated sugar + a 5'-phosphopolynucleotide <=> a DNA containing abasic site  (intracellular)
   Genes: MetaCyc_GHXM_1672_MONOMER

696. ATP:1,6-anhydro-N-acetylmuramate 6-phosphotransferase (MNXR726_i), EC 2.7.1.170
   H2O + 1,6-anhydro-N-acetyl-beta-muramate + ATP <=> H(+) + N-acetyl-beta-muramate 6-phosphate + ADP  (intracellular)
   Genes: MetaCyc_GHXM_2513_MONOMER

697. MNXR12158_i, EC 3.1.1.81
   H2O + VAI-2 <=> H(+) + N-(octanoyl)-L-homoserine  (intracellular)
   Genes: MetaCyc_GHXM_3431_MONOMER

698. MNXR55552_i, EC 2.7.6.5
   H(+) + guanosine 3',5'-bis(diphosphate) + AMP <=> ATP + GDP(2-)  (intracellular)
   Genes: MetaCyc_GHXM_2500_MONOMER or MetaCyc_GHXM_4474_MONOMER

699. MNXR63988_i, EC 1.17.4.-
   H2O + dGDP + an oxidized NrdH glutaredoxin-like protein <=> GDP(2-) + a reduced NrdH glutaredoxin-like protein  (intracellular)

700. MNXR63986_i, EC 1.17.4.-
   UDP + a reduced NrdH glutaredoxin-like protein <=> H2O + dUDP + an oxidized NrdH glutaredoxin-like protein  (intracellular)

701. MNXR63987_i, EC 1.17.4.-
   H2O + dADP + an oxidized NrdH glutaredoxin-like protein <=> ADP + a reduced NrdH glutaredoxin-like protein  (intracellular)

702. MNXR62119_i, EC 1.17.4.-
   CDP + an oxidized NrdH glutaredoxin-like protein <=> H2O + dCDP + a reduced NrdH glutaredoxin-like protein  (intracellular)

703. MNXR12095_i, EC 3.1.1.81
   H2O + N-(3-oxododecanoyl)homoserine lactone <=> H(+) + N-(3-oxododecanoyl)-L-homoserine  (intracellular)
   Genes: MetaCyc_GHXM_3431_MONOMER

704. MNXR63182_i, EC 3.1.2.4
   H2O + 3-hydroxy-isobutyryl-CoA <=> H(+) + CoA + 3-hydroxy-2-isobutyrate  (intracellular)
   Genes: MetaCyc_GHXM_2410_MONOMER

705. 1,2-diacyl-sn-glycerol-3-diphosphate phosphohydrolase (MNXR8852_i), EC 3.1.3.81
   H2O + 1,2-diacyl-sn-glycerol 3-diphosphate <=> H(+) + a 1,2-diacylglycerol-3-phosphate + phosphate  (intracellular)
   Genes: MetaCyc_GHXM_1407_MONOMER or MetaCyc_GHXM_2370_MONOMER or MetaCyc_GHXM_4827_MONOMER or MetaCyc_GHXM_5066_MONOMER

706. MNXR21945_i
   H2O + (9Z,15Z)-12,13-epoxy-octadeca-9,15-dienoate <=> (9Z,15Z)-12,13-dihydroxyoctadeca-9,15-dienoate  (intracellular)
   Genes: MetaCyc_GHXM_377_MONOMER

707. MNXR62139_i, EC 3.1.1.81
   H2O + N-butyryl-L-homoserine lactone <=> H(+) + N-(butyryl)-L-homoserine  (intracellular)
   Genes: MetaCyc_GHXM_3431_MONOMER

708. MNXR24096_i, EC 1.14.13.105
   H(+) + 3-isopropenyl-6-oxoheptanoate <=> 7-hydroxy-4-isopropenyl-7-methyloxepan-2-one  (intracellular)

709. RXN-14006
   S-methyl-5-thio-D-ribulose 1-phosphate(2-) <=> 1-methylthio-xylulose 5-phosphate: C6H11O7PS  (intracellular)

710. MNXR20792_i
   (S)-4,5-dihydroxypentane-2,3-dione <=> (2S,4S)-2-methyl-2,4-dihydroxydihydrofuran-3-one  (intracellular)

711. MNXR20794_i
   H2O + (2S,4S)-2-methyl-2,4-dihydroxydihydrofuran-3-one <=> (2S,4S)-2-methyl-2,3,3,4-tetrahydroxytetrahydrofuran  (intracellular)

712. MNXR21943_i
   H2O + (9Z,12Z)-15,16-epoxyoctadeca-9,12-dienoate <=> (9Z,12Z)-15,16-dihydroxyoctadeca-9,12-dienoate  (intracellular)
   Genes: MetaCyc_GHXM_377_MONOMER

713. MNXR12096_i, EC 3.1.1.81
   H2O + AAI <=> H(+) + N-(3-oxooctanoyl)-L-homoserine  (intracellular)
   Genes: MetaCyc_GHXM_3431_MONOMER

714. MNXR63184_i
   2-acylglycerol <=> a monoacylglycerol  (intracellular)

715. MNXR61733_i, EC 3.2.1.97
   alpha-D-Galp-(1->3)-D-GalpNAc + a [protein]-L-serine <=> a 3-O-β-D-galactosyl-N-acetyl-α-D-galactosaminyl-L-serine-[protein] + H2O  (intracellular)
   Genes: MetaCyc_GHXM_2065_MONOMER or MetaCyc_GHXM_2066_MONOMER

716. MNXR21944_i
   (12Z,15Z)-9,10-epoxyoctadeca-12,15-dienoate + H2O <=> (12Z,15Z)-9,10-dihydroxyoctadeca-12,15-dienoate  (intracellular)
   Genes: MetaCyc_GHXM_377_MONOMER

717. MNXR61689_i, EC 3.2.1.14
   H2O + chitin <=> chitodextrin  (intracellular)
   Genes: MetaCyc_GHXM_2795_MONOMER

718. MNXR62644_i, EC 3.2.1.14
   H2O + chitodextrin <=> beta-D-GlcpNAc-(1->4)-beta-D-GlcpNAc-(1->4)-beta-D-GlcpNAc  (intracellular)
   Genes: MetaCyc_GHXM_2795_MONOMER

719. MNXR62643_i, EC 3.2.1.14
   H2O + chitodextrin <=> N,N'-diacetylchitobiose  (intracellular)
   Genes: MetaCyc_GHXM_473_MONOMER or MetaCyc_GHXM_2795_MONOMER

720. MNXR37580_i, EC 3.2.1.-
   H2O + chitin <=> N,N'-diacetylchitobiose  (intracellular)
   Genes: MetaCyc_GHXM_2795_MONOMER

721. MNXR61477_i, EC 3.8.1.10, 3.8.1.2
   H2O + an (S)-2-haloacid <=> (R)-2-hydroxyacid + halide  (intracellular)
   Genes: MetaCyc_GHXM_377_MONOMER

722. MNXR24206_i, EC 2.7.7.-
   an insertion sequence element IS30 <=> an insertion sequence IS30 with integrated transposon  (intracellular)
   Genes: MetaCyc_GHXM_5887_MONOMER or MetaCyc_GHXM_5697_MONOMER or MetaCyc_GHXM_5752_MONOMER or MetaCyc_GHXM_5753_MONOMER or MetaCyc_GHXM_5765_MONOMER or MetaCyc_GHXM_5787_MONOMER or MetaCyc_GHXM_5788_MONOMER or MetaCyc_GHXM_5789_MONOMER or MetaCyc_GHXM_335_MONOMER or MetaCyc_GHXM_336_MONOMER or MetaCyc_GHXM_406_MONOMER or MetaCyc_GHXM_407_MONOMER or MetaCyc_GHXM_527_MONOMER or MetaCyc_GHXM_528_MONOMER or MetaCyc_GHXM_710_MONOMER or MetaCyc_GHXM_711_MONOMER or MetaCyc_GHXM_1037_MONOMER or MetaCyc_GHXM_1646_MONOMER or MetaCyc_GHXM_1647_MONOMER or MetaCyc_GHXM_1739_MONOMER or MetaCyc_GHXM_1740_MONOMER or MetaCyc_GHXM_3153_MONOMER or MetaCyc_GHXM_3154_MONOMER or MetaCyc_GHXM_3485_MONOMER or MetaCyc_GHXM_3486_MONOMER or MetaCyc_GHXM_3984_MONOMER or MetaCyc_GHXM_3985_MONOMER or MetaCyc_GHXM_4063_MONOMER or MetaCyc_GHXM_5100_MONOMER or MetaCyc_GHXM_5101_MONOMER or MetaCyc_GHXM_5145_MONOMER or MetaCyc_GHXM_5146_MONOMER or MetaCyc_GHXM_5227_MONOMER

723. MNXR61929_i, EC 4.1.99.3
   cyclobutadipyrimidine <=> DNA-Adjacent-Pyrimidines  (intracellular)
   Genes: MetaCyc_GHXM_3142_MONOMER

724. MNXR21193_i, EC 4.1.99.14
   2 H(+) + (5R)-5,6-dihydro-5-(thymidin-7-yl)thymidine (in DNA) <=> thymidylyl-(3'-5')-thymidylate (in DNA)  (intracellular)
   Genes: MetaCyc_GHXM_4269_MONOMER

725. MNXR64194_i, EC 2.4.1.52
   a prenyl-P-P-GlcNAc-ManNAc-P-Gro-(P-Gro)m-(Glc)n + UDP <=> a prenyl-P-P-GlcNAc-ManNAc-P-Gro-(P-Gro)n + UDP-D-glucose(2-)  (intracellular)

726. MNXR24798_i, EC 2.7.8.12
   a prenyl-P-P-GlcNAc-ManNAc-P-Gro-(P-Gro)n + CDP-glycerol(2-) <=> a prenyl-P-P-GlcNAc-ManNAc-P-Gro-(P-Gro)n + CMP  (intracellular)

727. MNXR64193_i, EC 2.7.8.-
   H(+) + 6-O-(1-glycerylphosphonato)-N-acetyl-beta-D-mannosaminyl-(1->4)-N-acetyl-beta-D-glucosaminyl undecaprenyl diphosphate + CMP <=> N-acetyl-beta-D-mannosaminyl-(1->4)-N-acetyl-D-glucosaminyl undecaprenyl diphosphate + CDP-glycerol(2-)  (intracellular)

728. MNXR24228_i, EC 3.5.1.28
   GlcNAc-1,6-anhMurNAc-L-Ala-γ-D-Glu-DAP-D-Ala + H2O <=> N-acetyl-β-D-glucosamine(anhydrous)-N-acetylmuramate + L-alanyl-gamma-D-glutamyl-meso-diaminopimelate-D-alanine  (intracellular)
   Genes: MetaCyc_GHXM_1613_MONOMER or MetaCyc_GHXM_1892_MONOMER or MetaCyc_GHXM_1893_MONOMER or MetaCyc_GHXM_2636_MONOMER or MetaCyc_GHXM_2820_MONOMER or MetaCyc_GHXM_3251_MONOMER or MetaCyc_GHXM_3615_MONOMER or MetaCyc_GHXM_171_MONOMER or MetaCyc_GHXM_1043_MONOMER or MetaCyc_GHXM_3661_MONOMER or MetaCyc_GHXM_3923_MONOMER or MetaCyc_GHXM_5758_MONOMER

729. MNXR62226_i, EC 4.1.2.25
   glycolaldehyde + 2-amino-6-(hydroxymethyl)-7,8-dihydropteridin-4-ol <=> 7,8-dihydromonapterin  (intracellular)
   Genes: MetaCyc_GHXM_82_MONOMER

730. RXN-14026
   CMP + H2O <=> cytidine + phosphate  (intracellular)
   Genes: MetaCyc_GHXM_3130_MONOMER or MetaCyc_GHXM_4169_MONOMER

731. MNXR49336_i, EC 5.2.1.8
   peptidylproline (ω = 180) <=> peptidylproline (ω = 0)  (intracellular)
   Genes: MetaCyc_GHXM_4129_MONOMER or MetaCyc_GHXM_1171_MONOMER or MetaCyc_GHXM_1284_MONOMER or MetaCyc_GHXM_2389_MONOMER or MetaCyc_GHXM_4541_MONOMER

732. MNXR20621_i, EC 1.11.1.7
   2 H2O + 2 a phenoxyl radical of a phenolic donor <=> a phenolic donor + hydrogen peroxide  (intracellular)
   Genes: MetaCyc_GHXM_5491_MONOMER

733. MNXR62102_i, EC 2.5.1.17
   ATP + cob(I)yrinate a,c-diamide <=> adenosylcob(III)yrinate a,c-diamide + triphosphate(4-)  (intracellular)
   Genes: MetaCyc_GHXM_1598_MONOMER

734. MNXR23552_i
   (Z)-but-2-ene-1,2,3-tricarboxylate <=> trans-2-methylaconitate  (intracellular)

735. BIOMASS_REACTION
   glycine + L-tyrosine zwitterion + L-aspartate(1-) + L-lysinium(1+) + L-threonine zwitterion + L-isoleucine zwitterion + L-leucine zwitterion + L-valine zwitterion + L-argininium(1+) + L-asparagine zwitterion + glutamate(1-) + L-glutamine zwitterion + L-proline + L-histidine zwitterion + L-alanine zwitterion + L-serine + L-cysteine zwitterion + L-methionine zwitterion + L-phenylalanine + L-tryptophan zwitterion + AMP + GMP(3-) + CMP + UMP(2-) + dAMP + dGMP(2-) + dCMP(2-) + dTMP + glycogen + ATP => ADP + phosphate + biomass  (biomass)

736. Phosphoprotein phosphohydrolase (MNXR59120_i), EC 3.1.3.16
   H2O + a phosphoprotein <=> protein polypeptide chain + phosphate  (intracellular)
   Genes: MetaCyc_GHXM_3854_MONOMER or MetaCyc_GHXM_71_MONOMER

737. ATP:protein phosphotransferase (MNXR59119_i), EC 2.7.1.13, 2.7.11.1, 2.7.11.10, 2.7.11.11, 2.7.11.12, 2.7.11.13, 2.7.11.17, 2.7.11.21, 2.7.11.22, 2.7.11.24, 2.7.11.25, 2.7.11.30, 2.7.11.8, 2.7.11.9, 2.7.12.1, 2.7.12.2
   ATP + protein polypeptide chain <=> a phosphoprotein + ADP  (intracellular)
   Genes: MetaCyc_GHXM_1122_MONOMER or MetaCyc_GHXM_2584_MONOMER or MetaCyc_GHXM_3853_MONOMER or MetaCyc_GHXM_4688_MONOMER or MetaCyc_GHXM_5249_MONOMER

738. MNXR20759_i, EC 5.3.2.5
   H(+) + 5-(methylsulfanyl)-2,3-dioxopentyl phosphate(2-) <=> 5-(methylsulfanyl)-2,3-dioxopentyl phosphate(2-)  (intracellular)
   Genes: MetaCyc_GHXM_4103_MONOMER

739. MNXR19827_i, EC 3.4.11.-, 3.4.11.2, 3.4.21.-
   polypeptide <=> 2 polypeptide  (intracellular)
   Genes: MetaCyc_GHXM_3571_MONOMER or MetaCyc_GHXM_5567_MONOMER

740. MNXR63848_i, EC 3.2.1.26
   H2O + beta-D-fructofuranoside <=> beta-D-fructofuranose + beta-D-fructofuranoside  (intracellular)
   Genes: MetaCyc_GHXM_882_MONOMER

741. MNXR20651_i, EC 2.7.4.1
   ATP + long chain polyphosphate <=> long chain polyphosphate + ADP  (intracellular)
   Genes: MetaCyc_GHXM_4054_MONOMER

742. MNXR63593_i, EC 1.11.1.7
   hydrogen peroxide + 2 Betanidin <=> betanidin quinone + 2 H2O + Betanidin  (intracellular)
   Genes: MetaCyc_GHXM_5491_MONOMER